One subsystem of Eubacterium_rectale (ChildrenGutMicrobialGEMs), a genome-scale metabolic model of an organism that the file does not name: 11 reactions.

reaction | equation | compartment | EC | gene rule | PMID
ATP:pantothenate 4'-phosphotransferase | ATP + PAN <=> ADP + 4-phosphopantothenate | cytosol | 2.7.1.33 | - | -
phosphopantothenate-cysteine ligase | CTP + L-Cysteine + 4-phosphopantothenate => PPi + CMP + (R)-4'-Phosphopantothenoyl-L-cysteine | cytosol | 6.3.2.5 | - | -
N-[(R)-4'-Phosphopantothenoyl]-L-cysteine carboxy-lyase | H+ + (R)-4'-Phosphopantothenoyl-L-cysteine => CO2 + Phosphopantetheine | cytosol | 4.1.1.36 | - | -
ATP:pantetheine-4'-phosphate adenylyltransferase | ATP + Phosphopantetheine <=> PPi + Dephospho-CoA | cytosol | 2.7.7.3 | - | -
ATP:dephospho-CoA 3'-phosphotransferase | ATP + Dephospho-CoA => ADP + CoA | cytosol | 2.7.1.24 | - | -
[Acyl-carrier-protein] 4'-pantetheine-phosphohydrolase | Phosphopantetheine + apo-ACP => H2O + ACP | cytosol | 3.1.4.14 | unknown gene | -
4 Phosphopantothenate L cysteine ligase | ATP + L-Cysteine + 4-phosphopantothenate => PPi + (R)-4'-Phosphopantothenoyl-L-cysteine + AMP | cytosol | 6.3.2.5 | - | -
2,3-Dihydroxy-3-methylbutanoate:NADP+ oxidoreductase (isomerizing) | H+ + NADPH + ALCTT <=> NADP + 2,3-Dihydroxy-isovalerate | cytosol | 1.1.1.86 | - | -
2,3-Dihydroxy-3-methylbutanoate hydro-lyase | 2,3-Dihydroxy-isovalerate => H2O + 3-Methyl-2-oxobutanoate | cytosol | 4.2.1.9 | - | -
5,10-Methylenetetrahydrofolate:3-methyl-2-oxobutanoate | H2O + 3-Methyl-2-oxobutanoate + 5-10-Methylenetetrahydrofolate <=> Tetrahydrofolate + 2-Dehydropantoate | cytosol | 2.1.2.11 | - | -
Pantoate NADP 2 oxidoreductase | NADP + Pantoate <=> H+ + NADPH + 2-Dehydropantoate | cytosol | 1.1.1.169 | - | -

Subsystem: Pantothenate and CoA biosynthesis